Reactions with no subsystem in an organism or community that the file does not name (part 77 of 115)
Subsystem of modelKMX_Insulin (edkerk/pcSecYeastSpecies), a genome-scale metabolic model of an organism or community that the file does not name. It holds 17127 reactions and 738 genes.

14898. r_KLMA_10797_peptide_translation
   951 ATP + 1902 H2O + 951 GTP + 35 Val-tRNA(Val) + 33 Ile-tRNA(Ile) + 47 Leu-tRNA(Leu) + 3 Trp-tRNA(Trp) + 10 Met-tRNA(Met) + 5 Cys-tRNA(Cys) + 7 His-tRNA(His) + 15 Tyr-tRNA(Tyr) + 21 Ala-tRNA(Ala) + 23 Asn-tRNA(Asn) + 28 Gln-tRNA(Gln) + 32 Gly-tRNA(Gly) + 35 Lys-tRNA(Lys) + 28 Phe-tRNA(Phe) + 13 Pro-tRNA(Pro) + 40 Ser-tRNA(Ser) + 25 Thr-tRNA(Thr) + 28 Asp-tRNA(Asp) + 24 s_0428 + 23 s_0748 -> 1902 H+ + 951 ADP + 1902 phosphate + 951 GDP + 35 tRNA(Val), cytoplasmic + 33 tRNA(Ile), cytoplasmic + 47 tRNA(Leu), cytoplasmic + 3 tRNA(Trp), cytoplasmic + 10 tRNA(Met), cytoplasmic + 5 tRNA(Cys), cytoplasmic + 7 tRNA(His), cytoplasmic + 15 tRNA(Tyr), cytoplasmic + 21 tRNA(Ala), cytoplasmic + 23 tRNA(Asn), cytoplasmic + 28 tRNA(Gln), cytoplasmic + 32 tRNA(Gly), cytoplasmic + 35 tRNA(Lys), cytoplasmic + 28 tRNA(Phe), cytoplasmic + 13 tRNA(Pro), cytoplasmic + 40 tRNA(Ser), cytoplasmic + 25 tRNA(Thr), cytoplasmic + 28 tRNA(Asp), cytoplasmic + KLMA 10797 peptide + 24 s_1583 + 23 s_1591  (cytoplasm)

14899. r_KLMA_10804_peptide_translation
   629 ATP + 1258 H2O + 629 GTP + 33 Val-tRNA(Val) + 19 Ile-tRNA(Ile) + 25 Leu-tRNA(Leu) + Trp-tRNA(Trp) + 9 Met-tRNA(Met) + 6 Cys-tRNA(Cys) + 9 His-tRNA(His) + 13 Tyr-tRNA(Tyr) + 25 Ala-tRNA(Ala) + 9 Asn-tRNA(Asn) + 18 Gln-tRNA(Gln) + 23 Gly-tRNA(Gly) + 19 Lys-tRNA(Lys) + 11 Phe-tRNA(Phe) + 13 Pro-tRNA(Pro) + 26 Ser-tRNA(Ser) + 14 Thr-tRNA(Thr) + 17 Asp-tRNA(Asp) + 12 s_0428 + 12 s_0748 -> 1258 H+ + 629 ADP + 1258 phosphate + 629 GDP + 33 tRNA(Val), cytoplasmic + 19 tRNA(Ile), cytoplasmic + 25 tRNA(Leu), cytoplasmic + tRNA(Trp), cytoplasmic + 9 tRNA(Met), cytoplasmic + 6 tRNA(Cys), cytoplasmic + 9 tRNA(His), cytoplasmic + 13 tRNA(Tyr), cytoplasmic + 25 tRNA(Ala), cytoplasmic + 9 tRNA(Asn), cytoplasmic + 18 tRNA(Gln), cytoplasmic + 23 tRNA(Gly), cytoplasmic + 19 tRNA(Lys), cytoplasmic + 11 tRNA(Phe), cytoplasmic + 13 tRNA(Pro), cytoplasmic + 26 tRNA(Ser), cytoplasmic + 14 tRNA(Thr), cytoplasmic + 17 tRNA(Asp), cytoplasmic + KLMA 10804 peptide + 12 s_1583 + 12 s_1591  (cytoplasm)

14900. r_KLMA_10807_peptide_translation
   1463 ATP + 2926 H2O + 1463 GTP + 39 Val-tRNA(Val) + 50 Ile-tRNA(Ile) + 67 Leu-tRNA(Leu) + 6 Trp-tRNA(Trp) + 13 Met-tRNA(Met) + 10 Cys-tRNA(Cys) + 16 His-tRNA(His) + 22 Tyr-tRNA(Tyr) + 37 Ala-tRNA(Ala) + 43 Asn-tRNA(Asn) + 30 Gln-tRNA(Gln) + 34 Gly-tRNA(Gly) + 60 Lys-tRNA(Lys) + 49 Phe-tRNA(Phe) + 37 Pro-tRNA(Pro) + 55 Ser-tRNA(Ser) + 44 Thr-tRNA(Thr) + 38 Asp-tRNA(Asp) + 34 s_0428 + 47 s_0748 -> 2926 H+ + 1463 ADP + 2926 phosphate + 1463 GDP + 39 tRNA(Val), cytoplasmic + 50 tRNA(Ile), cytoplasmic + 67 tRNA(Leu), cytoplasmic + 6 tRNA(Trp), cytoplasmic + 13 tRNA(Met), cytoplasmic + 10 tRNA(Cys), cytoplasmic + 16 tRNA(His), cytoplasmic + 22 tRNA(Tyr), cytoplasmic + 37 tRNA(Ala), cytoplasmic + 43 tRNA(Asn), cytoplasmic + 30 tRNA(Gln), cytoplasmic + 34 tRNA(Gly), cytoplasmic + 60 tRNA(Lys), cytoplasmic + 49 tRNA(Phe), cytoplasmic + 37 tRNA(Pro), cytoplasmic + 55 tRNA(Ser), cytoplasmic + 44 tRNA(Thr), cytoplasmic + 38 tRNA(Asp), cytoplasmic + KLMA 10807 peptide + 34 s_1583 + 47 s_1591  (cytoplasm)

14901. r_KLMA_10811_peptide_translation
   407 ATP + 814 H2O + 407 GTP + 14 Val-tRNA(Val) + 15 Ile-tRNA(Ile) + 22 Leu-tRNA(Leu) + 2 Trp-tRNA(Trp) + 4 Met-tRNA(Met) + 3 Cys-tRNA(Cys) + 3 His-tRNA(His) + 12 Tyr-tRNA(Tyr) + 11 Ala-tRNA(Ala) + 11 Asn-tRNA(Asn) + 14 Gln-tRNA(Gln) + 5 Gly-tRNA(Gly) + 18 Lys-tRNA(Lys) + 6 Phe-tRNA(Phe) + 5 Pro-tRNA(Pro) + 11 Ser-tRNA(Ser) + 6 Thr-tRNA(Thr) + 9 Asp-tRNA(Asp) + 12 s_0428 + 20 s_0748 -> 814 H+ + 407 ADP + 814 phosphate + 407 GDP + 14 tRNA(Val), cytoplasmic + 15 tRNA(Ile), cytoplasmic + 22 tRNA(Leu), cytoplasmic + 2 tRNA(Trp), cytoplasmic + 4 tRNA(Met), cytoplasmic + 3 tRNA(Cys), cytoplasmic + 3 tRNA(His), cytoplasmic + 12 tRNA(Tyr), cytoplasmic + 11 tRNA(Ala), cytoplasmic + 11 tRNA(Asn), cytoplasmic + 14 tRNA(Gln), cytoplasmic + 5 tRNA(Gly), cytoplasmic + 18 tRNA(Lys), cytoplasmic + 6 tRNA(Phe), cytoplasmic + 5 tRNA(Pro), cytoplasmic + 11 tRNA(Ser), cytoplasmic + 6 tRNA(Thr), cytoplasmic + 9 tRNA(Asp), cytoplasmic + KLMA 10811 peptide + 12 s_1583 + 20 s_1591  (cytoplasm)

14902. r_KLMA_10818_peptide_translation
   423 ATP + 846 H2O + 423 GTP + 13 Val-tRNA(Val) + 15 Ile-tRNA(Ile) + 20 Leu-tRNA(Leu) + Trp-tRNA(Trp) + 6 Met-tRNA(Met) + 4 Cys-tRNA(Cys) + 5 His-tRNA(His) + 6 Tyr-tRNA(Tyr) + 9 Ala-tRNA(Ala) + 15 Asn-tRNA(Asn) + 14 Gln-tRNA(Gln) + 8 Gly-tRNA(Gly) + 14 Lys-tRNA(Lys) + 15 Phe-tRNA(Phe) + 14 Pro-tRNA(Pro) + 13 Ser-tRNA(Ser) + 9 Thr-tRNA(Thr) + 8 Asp-tRNA(Asp) + 6 s_0428 + 16 s_0748 -> 846 H+ + 423 ADP + 846 phosphate + 423 GDP + 13 tRNA(Val), cytoplasmic + 15 tRNA(Ile), cytoplasmic + 20 tRNA(Leu), cytoplasmic + tRNA(Trp), cytoplasmic + 6 tRNA(Met), cytoplasmic + 4 tRNA(Cys), cytoplasmic + 5 tRNA(His), cytoplasmic + 6 tRNA(Tyr), cytoplasmic + 9 tRNA(Ala), cytoplasmic + 15 tRNA(Asn), cytoplasmic + 14 tRNA(Gln), cytoplasmic + 8 tRNA(Gly), cytoplasmic + 14 tRNA(Lys), cytoplasmic + 15 tRNA(Phe), cytoplasmic + 14 tRNA(Pro), cytoplasmic + 13 tRNA(Ser), cytoplasmic + 9 tRNA(Thr), cytoplasmic + 8 tRNA(Asp), cytoplasmic + KLMA 10818 peptide + 6 s_1583 + 16 s_1591  (cytoplasm)

14903. r_KLMA_10819_peptide_translation
   887 ATP + 1774 H2O + 887 GTP + 30 Val-tRNA(Val) + 34 Ile-tRNA(Ile) + 41 Leu-tRNA(Leu) + 8 Trp-tRNA(Trp) + 9 Met-tRNA(Met) + 7 Cys-tRNA(Cys) + 14 His-tRNA(His) + 20 Tyr-tRNA(Tyr) + 31 Ala-tRNA(Ala) + 20 Asn-tRNA(Asn) + 16 Gln-tRNA(Gln) + 28 Gly-tRNA(Gly) + 30 Lys-tRNA(Lys) + 21 Phe-tRNA(Phe) + 11 Pro-tRNA(Pro) + 34 Ser-tRNA(Ser) + 20 Thr-tRNA(Thr) + 22 Asp-tRNA(Asp) + 14 s_0428 + 33 s_0748 -> 1774 H+ + 887 ADP + 1774 phosphate + 887 GDP + 30 tRNA(Val), cytoplasmic + 34 tRNA(Ile), cytoplasmic + 41 tRNA(Leu), cytoplasmic + 8 tRNA(Trp), cytoplasmic + 9 tRNA(Met), cytoplasmic + 7 tRNA(Cys), cytoplasmic + 14 tRNA(His), cytoplasmic + 20 tRNA(Tyr), cytoplasmic + 31 tRNA(Ala), cytoplasmic + 20 tRNA(Asn), cytoplasmic + 16 tRNA(Gln), cytoplasmic + 28 tRNA(Gly), cytoplasmic + 30 tRNA(Lys), cytoplasmic + 21 tRNA(Phe), cytoplasmic + 11 tRNA(Pro), cytoplasmic + 34 tRNA(Ser), cytoplasmic + 20 tRNA(Thr), cytoplasmic + 22 tRNA(Asp), cytoplasmic + KLMA 10819 peptide + 14 s_1583 + 33 s_1591  (cytoplasm)

14904. r_KLMA_10831_peptide_translation
   1097 ATP + 2194 H2O + 1097 GTP + 40 Val-tRNA(Val) + 63 Ile-tRNA(Ile) + 56 Leu-tRNA(Leu) + 12 Trp-tRNA(Trp) + 13 Met-tRNA(Met) + 7 Cys-tRNA(Cys) + 8 His-tRNA(His) + 25 Tyr-tRNA(Tyr) + 37 Ala-tRNA(Ala) + 31 Asn-tRNA(Asn) + 15 Gln-tRNA(Gln) + 23 Gly-tRNA(Gly) + 32 Lys-tRNA(Lys) + 32 Phe-tRNA(Phe) + 15 Pro-tRNA(Pro) + 44 Ser-tRNA(Ser) + 38 Thr-tRNA(Thr) + 19 Asp-tRNA(Asp) + 18 s_0428 + 20 s_0748 -> 2194 H+ + 1097 ADP + 2194 phosphate + 1097 GDP + 40 tRNA(Val), cytoplasmic + 63 tRNA(Ile), cytoplasmic + 56 tRNA(Leu), cytoplasmic + 12 tRNA(Trp), cytoplasmic + 13 tRNA(Met), cytoplasmic + 7 tRNA(Cys), cytoplasmic + 8 tRNA(His), cytoplasmic + 25 tRNA(Tyr), cytoplasmic + 37 tRNA(Ala), cytoplasmic + 31 tRNA(Asn), cytoplasmic + 15 tRNA(Gln), cytoplasmic + 23 tRNA(Gly), cytoplasmic + 32 tRNA(Lys), cytoplasmic + 32 tRNA(Phe), cytoplasmic + 15 tRNA(Pro), cytoplasmic + 44 tRNA(Ser), cytoplasmic + 38 tRNA(Thr), cytoplasmic + 19 tRNA(Asp), cytoplasmic + KLMA 10831 peptide + 18 s_1583 + 20 s_1591  (cytoplasm)

14905. r_KLMA_10832_peptide_translation
   633 ATP + 1266 H2O + 633 GTP + 20 Val-tRNA(Val) + 22 Ile-tRNA(Ile) + 28 Leu-tRNA(Leu) + 10 Met-tRNA(Met) + 4 Cys-tRNA(Cys) + 4 His-tRNA(His) + 12 Tyr-tRNA(Tyr) + 20 Ala-tRNA(Ala) + 17 Asn-tRNA(Asn) + 11 Gln-tRNA(Gln) + 27 Gly-tRNA(Gly) + 23 Lys-tRNA(Lys) + 19 Phe-tRNA(Phe) + 17 Pro-tRNA(Pro) + 22 Ser-tRNA(Ser) + 15 Thr-tRNA(Thr) + 15 Asp-tRNA(Asp) + 10 s_0428 + 20 s_0748 -> 1266 H+ + 633 ADP + 1266 phosphate + 633 GDP + 20 tRNA(Val), cytoplasmic + 22 tRNA(Ile), cytoplasmic + 28 tRNA(Leu), cytoplasmic + 10 tRNA(Met), cytoplasmic + 4 tRNA(Cys), cytoplasmic + 4 tRNA(His), cytoplasmic + 12 tRNA(Tyr), cytoplasmic + 20 tRNA(Ala), cytoplasmic + 17 tRNA(Asn), cytoplasmic + 11 tRNA(Gln), cytoplasmic + 27 tRNA(Gly), cytoplasmic + 23 tRNA(Lys), cytoplasmic + 19 tRNA(Phe), cytoplasmic + 17 tRNA(Pro), cytoplasmic + 22 tRNA(Ser), cytoplasmic + 15 tRNA(Thr), cytoplasmic + 15 tRNA(Asp), cytoplasmic + KLMA 10832 peptide + 10 s_1583 + 20 s_1591  (cytoplasm)

14906. r_KLMA_10834_peptide_translation
   967 ATP + 1934 H2O + 967 GTP + 23 Val-tRNA(Val) + 16 Ile-tRNA(Ile) + 51 Leu-tRNA(Leu) + 5 Trp-tRNA(Trp) + 8 Met-tRNA(Met) + 9 Cys-tRNA(Cys) + 12 His-tRNA(His) + 31 Tyr-tRNA(Tyr) + 28 Ala-tRNA(Ala) + 40 Asn-tRNA(Asn) + 18 Gln-tRNA(Gln) + 27 Gly-tRNA(Gly) + 30 Lys-tRNA(Lys) + 27 Phe-tRNA(Phe) + 15 Pro-tRNA(Pro) + 53 Ser-tRNA(Ser) + 25 Thr-tRNA(Thr) + 21 Asp-tRNA(Asp) + 9 s_0428 + 35 s_0748 -> 1934 H+ + 967 ADP + 1934 phosphate + 967 GDP + 23 tRNA(Val), cytoplasmic + 16 tRNA(Ile), cytoplasmic + 51 tRNA(Leu), cytoplasmic + 5 tRNA(Trp), cytoplasmic + 8 tRNA(Met), cytoplasmic + 9 tRNA(Cys), cytoplasmic + 12 tRNA(His), cytoplasmic + 31 tRNA(Tyr), cytoplasmic + 28 tRNA(Ala), cytoplasmic + 40 tRNA(Asn), cytoplasmic + 18 tRNA(Gln), cytoplasmic + 27 tRNA(Gly), cytoplasmic + 30 tRNA(Lys), cytoplasmic + 27 tRNA(Phe), cytoplasmic + 15 tRNA(Pro), cytoplasmic + 53 tRNA(Ser), cytoplasmic + 25 tRNA(Thr), cytoplasmic + 21 tRNA(Asp), cytoplasmic + KLMA 10834 peptide + 9 s_1583 + 35 s_1591  (cytoplasm)

14907. r_KLMA_10836_peptide_translation
   1041 ATP + 2082 H2O + 1041 GTP + 38 Val-tRNA(Val) + 34 Ile-tRNA(Ile) + 46 Leu-tRNA(Leu) + 15 Trp-tRNA(Trp) + 19 Met-tRNA(Met) + 13 Cys-tRNA(Cys) + 8 His-tRNA(His) + 24 Tyr-tRNA(Tyr) + 50 Ala-tRNA(Ala) + 25 Asn-tRNA(Asn) + 7 Gln-tRNA(Gln) + 49 Gly-tRNA(Gly) + 16 Lys-tRNA(Lys) + 37 Phe-tRNA(Phe) + 16 Pro-tRNA(Pro) + 45 Ser-tRNA(Ser) + 30 Thr-tRNA(Thr) + 13 Asp-tRNA(Asp) + 16 s_0428 + 19 s_0748 -> 2082 H+ + 1041 ADP + 2082 phosphate + 1041 GDP + 38 tRNA(Val), cytoplasmic + 34 tRNA(Ile), cytoplasmic + 46 tRNA(Leu), cytoplasmic + 15 tRNA(Trp), cytoplasmic + 19 tRNA(Met), cytoplasmic + 13 tRNA(Cys), cytoplasmic + 8 tRNA(His), cytoplasmic + 24 tRNA(Tyr), cytoplasmic + 50 tRNA(Ala), cytoplasmic + 25 tRNA(Asn), cytoplasmic + 7 tRNA(Gln), cytoplasmic + 49 tRNA(Gly), cytoplasmic + 16 tRNA(Lys), cytoplasmic + 37 tRNA(Phe), cytoplasmic + 16 tRNA(Pro), cytoplasmic + 45 tRNA(Ser), cytoplasmic + 30 tRNA(Thr), cytoplasmic + 13 tRNA(Asp), cytoplasmic + KLMA 10836 peptide + 16 s_1583 + 19 s_1591  (cytoplasm)

14908. r_KLMA_20004_peptide_translation
   1589 ATP + 3178 H2O + 1589 GTP + 66 Val-tRNA(Val) + 65 Ile-tRNA(Ile) + 66 Leu-tRNA(Leu) + 25 Trp-tRNA(Trp) + 19 Met-tRNA(Met) + 11 Cys-tRNA(Cys) + 16 His-tRNA(His) + 45 Tyr-tRNA(Tyr) + 54 Ala-tRNA(Ala) + 44 Asn-tRNA(Asn) + 23 Gln-tRNA(Gln) + 47 Gly-tRNA(Gly) + 40 Lys-tRNA(Lys) + 61 Phe-tRNA(Phe) + 40 Pro-tRNA(Pro) + 59 Ser-tRNA(Ser) + 40 Thr-tRNA(Thr) + 32 Asp-tRNA(Asp) + 21 s_0428 + 20 s_0748 -> 3178 H+ + 1589 ADP + 3178 phosphate + 1589 GDP + 66 tRNA(Val), cytoplasmic + 65 tRNA(Ile), cytoplasmic + 66 tRNA(Leu), cytoplasmic + 25 tRNA(Trp), cytoplasmic + 19 tRNA(Met), cytoplasmic + 11 tRNA(Cys), cytoplasmic + 16 tRNA(His), cytoplasmic + 45 tRNA(Tyr), cytoplasmic + 54 tRNA(Ala), cytoplasmic + 44 tRNA(Asn), cytoplasmic + 23 tRNA(Gln), cytoplasmic + 47 tRNA(Gly), cytoplasmic + 40 tRNA(Lys), cytoplasmic + 61 tRNA(Phe), cytoplasmic + 40 tRNA(Pro), cytoplasmic + 59 tRNA(Ser), cytoplasmic + 40 tRNA(Thr), cytoplasmic + 32 tRNA(Asp), cytoplasmic + KLMA 20004 peptide + 21 s_1583 + 20 s_1591  (cytoplasm)

14909. r_KLMA_20005_peptide_translation
   839 ATP + 1678 H2O + 839 GTP + 25 Val-tRNA(Val) + 33 Ile-tRNA(Ile) + 38 Leu-tRNA(Leu) + 10 Met-tRNA(Met) + 5 Cys-tRNA(Cys) + 13 His-tRNA(His) + 16 Tyr-tRNA(Tyr) + 40 Ala-tRNA(Ala) + 25 Asn-tRNA(Asn) + 13 Gln-tRNA(Gln) + 30 Gly-tRNA(Gly) + 30 Lys-tRNA(Lys) + 13 Phe-tRNA(Phe) + 20 Pro-tRNA(Pro) + 20 Ser-tRNA(Ser) + 27 Thr-tRNA(Thr) + 18 Asp-tRNA(Asp) + 14 s_0428 + 29 s_0748 -> 1678 H+ + 839 ADP + 1678 phosphate + 839 GDP + 25 tRNA(Val), cytoplasmic + 33 tRNA(Ile), cytoplasmic + 38 tRNA(Leu), cytoplasmic + 10 tRNA(Met), cytoplasmic + 5 tRNA(Cys), cytoplasmic + 13 tRNA(His), cytoplasmic + 16 tRNA(Tyr), cytoplasmic + 40 tRNA(Ala), cytoplasmic + 25 tRNA(Asn), cytoplasmic + 13 tRNA(Gln), cytoplasmic + 30 tRNA(Gly), cytoplasmic + 30 tRNA(Lys), cytoplasmic + 13 tRNA(Phe), cytoplasmic + 20 tRNA(Pro), cytoplasmic + 20 tRNA(Ser), cytoplasmic + 27 tRNA(Thr), cytoplasmic + 18 tRNA(Asp), cytoplasmic + KLMA 20005 peptide + 14 s_1583 + 29 s_1591  (cytoplasm)

14910. r_KLMA_20008_peptide_translation
   1481 ATP + 2962 H2O + 1481 GTP + 40 Val-tRNA(Val) + 57 Ile-tRNA(Ile) + 66 Leu-tRNA(Leu) + 23 Trp-tRNA(Trp) + 13 Met-tRNA(Met) + 14 Cys-tRNA(Cys) + 20 His-tRNA(His) + 41 Tyr-tRNA(Tyr) + 41 Ala-tRNA(Ala) + 36 Asn-tRNA(Asn) + 20 Gln-tRNA(Gln) + 38 Gly-tRNA(Gly) + 44 Lys-tRNA(Lys) + 40 Phe-tRNA(Phe) + 33 Pro-tRNA(Pro) + 59 Ser-tRNA(Ser) + 47 Thr-tRNA(Thr) + 37 Asp-tRNA(Asp) + 43 s_0428 + 28 s_0748 -> 2962 H+ + 1481 ADP + 2962 phosphate + 1481 GDP + 40 tRNA(Val), cytoplasmic + 57 tRNA(Ile), cytoplasmic + 66 tRNA(Leu), cytoplasmic + 23 tRNA(Trp), cytoplasmic + 13 tRNA(Met), cytoplasmic + 14 tRNA(Cys), cytoplasmic + 20 tRNA(His), cytoplasmic + 41 tRNA(Tyr), cytoplasmic + 41 tRNA(Ala), cytoplasmic + 36 tRNA(Asn), cytoplasmic + 20 tRNA(Gln), cytoplasmic + 38 tRNA(Gly), cytoplasmic + 44 tRNA(Lys), cytoplasmic + 40 tRNA(Phe), cytoplasmic + 33 tRNA(Pro), cytoplasmic + 59 tRNA(Ser), cytoplasmic + 47 tRNA(Thr), cytoplasmic + 37 tRNA(Asp), cytoplasmic + KLMA 20008 peptide + 43 s_1583 + 28 s_1591  (cytoplasm)

14911. r_KLMA_20009_peptide_translation
   555 ATP + 1110 H2O + 555 GTP + 16 Val-tRNA(Val) + 16 Ile-tRNA(Ile) + 29 Leu-tRNA(Leu) + 5 Trp-tRNA(Trp) + 5 Met-tRNA(Met) + Cys-tRNA(Cys) + 6 His-tRNA(His) + 7 Tyr-tRNA(Tyr) + 25 Ala-tRNA(Ala) + 9 Asn-tRNA(Asn) + 9 Gln-tRNA(Gln) + 27 Gly-tRNA(Gly) + 9 Lys-tRNA(Lys) + 30 Phe-tRNA(Phe) + 11 Pro-tRNA(Pro) + 19 Ser-tRNA(Ser) + 22 Thr-tRNA(Thr) + 8 Asp-tRNA(Asp) + 10 s_0428 + 13 s_0748 -> 1110 H+ + 555 ADP + 1110 phosphate + 555 GDP + 16 tRNA(Val), cytoplasmic + 16 tRNA(Ile), cytoplasmic + 29 tRNA(Leu), cytoplasmic + 5 tRNA(Trp), cytoplasmic + 5 tRNA(Met), cytoplasmic + tRNA(Cys), cytoplasmic + 6 tRNA(His), cytoplasmic + 7 tRNA(Tyr), cytoplasmic + 25 tRNA(Ala), cytoplasmic + 9 tRNA(Asn), cytoplasmic + 9 tRNA(Gln), cytoplasmic + 27 tRNA(Gly), cytoplasmic + 9 tRNA(Lys), cytoplasmic + 30 tRNA(Phe), cytoplasmic + 11 tRNA(Pro), cytoplasmic + 19 tRNA(Ser), cytoplasmic + 22 tRNA(Thr), cytoplasmic + 8 tRNA(Asp), cytoplasmic + KLMA 20009 peptide + 10 s_1583 + 13 s_1591  (cytoplasm)

14912. r_KLMA_20023_peptide_translation
   1769 ATP + 3538 H2O + 1769 GTP + 55 Val-tRNA(Val) + 56 Ile-tRNA(Ile) + 87 Leu-tRNA(Leu) + 20 Trp-tRNA(Trp) + 18 Met-tRNA(Met) + 11 Cys-tRNA(Cys) + 16 His-tRNA(His) + 32 Tyr-tRNA(Tyr) + 54 Ala-tRNA(Ala) + 43 Asn-tRNA(Asn) + 38 Gln-tRNA(Gln) + 48 Gly-tRNA(Gly) + 68 Lys-tRNA(Lys) + 31 Phe-tRNA(Phe) + 37 Pro-tRNA(Pro) + 72 Ser-tRNA(Ser) + 46 Thr-tRNA(Thr) + 54 Asp-tRNA(Asp) + 38 s_0428 + 60 s_0748 -> 3538 H+ + 1769 ADP + 3538 phosphate + 1769 GDP + 55 tRNA(Val), cytoplasmic + 56 tRNA(Ile), cytoplasmic + 87 tRNA(Leu), cytoplasmic + 20 tRNA(Trp), cytoplasmic + 18 tRNA(Met), cytoplasmic + 11 tRNA(Cys), cytoplasmic + 16 tRNA(His), cytoplasmic + 32 tRNA(Tyr), cytoplasmic + 54 tRNA(Ala), cytoplasmic + 43 tRNA(Asn), cytoplasmic + 38 tRNA(Gln), cytoplasmic + 48 tRNA(Gly), cytoplasmic + 68 tRNA(Lys), cytoplasmic + 31 tRNA(Phe), cytoplasmic + 37 tRNA(Pro), cytoplasmic + 72 tRNA(Ser), cytoplasmic + 46 tRNA(Thr), cytoplasmic + 54 tRNA(Asp), cytoplasmic + KLMA 20023 peptide + 38 s_1583 + 60 s_1591  (cytoplasm)

14913. r_KLMA_20033_peptide_translation
   987 ATP + 1974 H2O + 987 GTP + 32 Val-tRNA(Val) + 23 Ile-tRNA(Ile) + 66 Leu-tRNA(Leu) + 11 Trp-tRNA(Trp) + 14 Met-tRNA(Met) + Cys-tRNA(Cys) + 9 His-tRNA(His) + 9 Tyr-tRNA(Tyr) + 43 Ala-tRNA(Ala) + 17 Asn-tRNA(Asn) + 13 Gln-tRNA(Gln) + 38 Gly-tRNA(Gly) + 36 Lys-tRNA(Lys) + 26 Phe-tRNA(Phe) + 21 Pro-tRNA(Pro) + 41 Ser-tRNA(Ser) + 34 Thr-tRNA(Thr) + 9 Asp-tRNA(Asp) + 26 s_0428 + 24 s_0748 -> 1974 H+ + 987 ADP + 1974 phosphate + 987 GDP + 32 tRNA(Val), cytoplasmic + 23 tRNA(Ile), cytoplasmic + 66 tRNA(Leu), cytoplasmic + 11 tRNA(Trp), cytoplasmic + 14 tRNA(Met), cytoplasmic + tRNA(Cys), cytoplasmic + 9 tRNA(His), cytoplasmic + 9 tRNA(Tyr), cytoplasmic + 43 tRNA(Ala), cytoplasmic + 17 tRNA(Asn), cytoplasmic + 13 tRNA(Gln), cytoplasmic + 38 tRNA(Gly), cytoplasmic + 36 tRNA(Lys), cytoplasmic + 26 tRNA(Phe), cytoplasmic + 21 tRNA(Pro), cytoplasmic + 41 tRNA(Ser), cytoplasmic + 34 tRNA(Thr), cytoplasmic + 9 tRNA(Asp), cytoplasmic + KLMA 20033 peptide + 26 s_1583 + 24 s_1591  (cytoplasm)

14914. r_KLMA_20042_peptide_translation
   1049 ATP + 2098 H2O + 1049 GTP + 40 Val-tRNA(Val) + 31 Ile-tRNA(Ile) + 44 Leu-tRNA(Leu) + 5 Trp-tRNA(Trp) + 12 Met-tRNA(Met) + 4 Cys-tRNA(Cys) + 17 His-tRNA(His) + 15 Tyr-tRNA(Tyr) + 38 Ala-tRNA(Ala) + 25 Asn-tRNA(Asn) + 16 Gln-tRNA(Gln) + 35 Gly-tRNA(Gly) + 29 Lys-tRNA(Lys) + 21 Phe-tRNA(Phe) + 34 Pro-tRNA(Pro) + 34 Ser-tRNA(Ser) + 30 Thr-tRNA(Thr) + 34 Asp-tRNA(Asp) + 27 s_0428 + 33 s_0748 -> 2098 H+ + 1049 ADP + 2098 phosphate + 1049 GDP + 40 tRNA(Val), cytoplasmic + 31 tRNA(Ile), cytoplasmic + 44 tRNA(Leu), cytoplasmic + 5 tRNA(Trp), cytoplasmic + 12 tRNA(Met), cytoplasmic + 4 tRNA(Cys), cytoplasmic + 17 tRNA(His), cytoplasmic + 15 tRNA(Tyr), cytoplasmic + 38 tRNA(Ala), cytoplasmic + 25 tRNA(Asn), cytoplasmic + 16 tRNA(Gln), cytoplasmic + 35 tRNA(Gly), cytoplasmic + 29 tRNA(Lys), cytoplasmic + 21 tRNA(Phe), cytoplasmic + 34 tRNA(Pro), cytoplasmic + 34 tRNA(Ser), cytoplasmic + 30 tRNA(Thr), cytoplasmic + 34 tRNA(Asp), cytoplasmic + KLMA 20042 peptide + 27 s_1583 + 33 s_1591  (cytoplasm)

14915. r_KLMA_20043_peptide_translation
   729 ATP + 1458 H2O + 729 GTP + 19 Val-tRNA(Val) + 23 Ile-tRNA(Ile) + 45 Leu-tRNA(Leu) + 2 Trp-tRNA(Trp) + 11 Met-tRNA(Met) + 4 Cys-tRNA(Cys) + 7 His-tRNA(His) + 8 Tyr-tRNA(Tyr) + 22 Ala-tRNA(Ala) + 12 Asn-tRNA(Asn) + 23 Gln-tRNA(Gln) + 24 Gly-tRNA(Gly) + 24 Lys-tRNA(Lys) + 15 Phe-tRNA(Phe) + 20 Pro-tRNA(Pro) + 24 Ser-tRNA(Ser) + 23 Thr-tRNA(Thr) + 20 Asp-tRNA(Asp) + 17 s_0428 + 21 s_0748 -> 1458 H+ + 729 ADP + 1458 phosphate + 729 GDP + 19 tRNA(Val), cytoplasmic + 23 tRNA(Ile), cytoplasmic + 45 tRNA(Leu), cytoplasmic + 2 tRNA(Trp), cytoplasmic + 11 tRNA(Met), cytoplasmic + 4 tRNA(Cys), cytoplasmic + 7 tRNA(His), cytoplasmic + 8 tRNA(Tyr), cytoplasmic + 22 tRNA(Ala), cytoplasmic + 12 tRNA(Asn), cytoplasmic + 23 tRNA(Gln), cytoplasmic + 24 tRNA(Gly), cytoplasmic + 24 tRNA(Lys), cytoplasmic + 15 tRNA(Phe), cytoplasmic + 20 tRNA(Pro), cytoplasmic + 24 tRNA(Ser), cytoplasmic + 23 tRNA(Thr), cytoplasmic + 20 tRNA(Asp), cytoplasmic + KLMA 20043 peptide + 17 s_1583 + 21 s_1591  (cytoplasm)

14916. r_KLMA_20046_peptide_translation
   1421 ATP + 2842 H2O + 1421 GTP + 62 Val-tRNA(Val) + 40 Ile-tRNA(Ile) + 62 Leu-tRNA(Leu) + 5 Trp-tRNA(Trp) + 12 Met-tRNA(Met) + 5 Cys-tRNA(Cys) + 19 His-tRNA(His) + 19 Tyr-tRNA(Tyr) + 62 Ala-tRNA(Ala) + 22 Asn-tRNA(Asn) + 30 Gln-tRNA(Gln) + 70 Gly-tRNA(Gly) + 42 Lys-tRNA(Lys) + 28 Phe-tRNA(Phe) + 31 Pro-tRNA(Pro) + 47 Ser-tRNA(Ser) + 38 Thr-tRNA(Thr) + 37 Asp-tRNA(Asp) + 31 s_0428 + 48 s_0748 -> 2842 H+ + 1421 ADP + 2842 phosphate + 1421 GDP + 62 tRNA(Val), cytoplasmic + 40 tRNA(Ile), cytoplasmic + 62 tRNA(Leu), cytoplasmic + 5 tRNA(Trp), cytoplasmic + 12 tRNA(Met), cytoplasmic + 5 tRNA(Cys), cytoplasmic + 19 tRNA(His), cytoplasmic + 19 tRNA(Tyr), cytoplasmic + 62 tRNA(Ala), cytoplasmic + 22 tRNA(Asn), cytoplasmic + 30 tRNA(Gln), cytoplasmic + 70 tRNA(Gly), cytoplasmic + 42 tRNA(Lys), cytoplasmic + 28 tRNA(Phe), cytoplasmic + 31 tRNA(Pro), cytoplasmic + 47 tRNA(Ser), cytoplasmic + 38 tRNA(Thr), cytoplasmic + 37 tRNA(Asp), cytoplasmic + KLMA 20046 peptide + 31 s_1583 + 48 s_1591  (cytoplasm)

14917. r_KLMA_20048_peptide_translation
   1503 ATP + 3006 H2O + 1503 GTP + 43 Val-tRNA(Val) + 44 Ile-tRNA(Ile) + 74 Leu-tRNA(Leu) + 15 Trp-tRNA(Trp) + 15 Met-tRNA(Met) + 5 Cys-tRNA(Cys) + 20 His-tRNA(His) + 31 Tyr-tRNA(Tyr) + 31 Ala-tRNA(Ala) + 50 Asn-tRNA(Asn) + 34 Gln-tRNA(Gln) + 38 Gly-tRNA(Gly) + 52 Lys-tRNA(Lys) + 41 Phe-tRNA(Phe) + 31 Pro-tRNA(Pro) + 58 Ser-tRNA(Ser) + 29 Thr-tRNA(Thr) + 54 Asp-tRNA(Asp) + 25 s_0428 + 61 s_0748 -> 3006 H+ + 1503 ADP + 3006 phosphate + 1503 GDP + 43 tRNA(Val), cytoplasmic + 44 tRNA(Ile), cytoplasmic + 74 tRNA(Leu), cytoplasmic + 15 tRNA(Trp), cytoplasmic + 15 tRNA(Met), cytoplasmic + 5 tRNA(Cys), cytoplasmic + 20 tRNA(His), cytoplasmic + 31 tRNA(Tyr), cytoplasmic + 31 tRNA(Ala), cytoplasmic + 50 tRNA(Asn), cytoplasmic + 34 tRNA(Gln), cytoplasmic + 38 tRNA(Gly), cytoplasmic + 52 tRNA(Lys), cytoplasmic + 41 tRNA(Phe), cytoplasmic + 31 tRNA(Pro), cytoplasmic + 58 tRNA(Ser), cytoplasmic + 29 tRNA(Thr), cytoplasmic + 54 tRNA(Asp), cytoplasmic + KLMA 20048 peptide + 25 s_1583 + 61 s_1591  (cytoplasm)

14918. r_KLMA_20050_peptide_translation
   691 ATP + 1382 H2O + 691 GTP + 11 Val-tRNA(Val) + 21 Ile-tRNA(Ile) + 25 Leu-tRNA(Leu) + 5 Trp-tRNA(Trp) + 12 Met-tRNA(Met) + 3 Cys-tRNA(Cys) + 14 His-tRNA(His) + 20 Tyr-tRNA(Tyr) + 17 Ala-tRNA(Ala) + 17 Asn-tRNA(Asn) + 18 Gln-tRNA(Gln) + 18 Gly-tRNA(Gly) + 32 Lys-tRNA(Lys) + 15 Phe-tRNA(Phe) + 12 Pro-tRNA(Pro) + 22 Ser-tRNA(Ser) + 10 Thr-tRNA(Thr) + 29 Asp-tRNA(Asp) + 15 s_0428 + 29 s_0748 -> 1382 H+ + 691 ADP + 1382 phosphate + 691 GDP + 11 tRNA(Val), cytoplasmic + 21 tRNA(Ile), cytoplasmic + 25 tRNA(Leu), cytoplasmic + 5 tRNA(Trp), cytoplasmic + 12 tRNA(Met), cytoplasmic + 3 tRNA(Cys), cytoplasmic + 14 tRNA(His), cytoplasmic + 20 tRNA(Tyr), cytoplasmic + 17 tRNA(Ala), cytoplasmic + 17 tRNA(Asn), cytoplasmic + 18 tRNA(Gln), cytoplasmic + 18 tRNA(Gly), cytoplasmic + 32 tRNA(Lys), cytoplasmic + 15 tRNA(Phe), cytoplasmic + 12 tRNA(Pro), cytoplasmic + 22 tRNA(Ser), cytoplasmic + 10 tRNA(Thr), cytoplasmic + 29 tRNA(Asp), cytoplasmic + KLMA 20050 peptide + 15 s_1583 + 29 s_1591  (cytoplasm)

14919. r_KLMA_20057_peptide_translation
   617 ATP + 1234 H2O + 617 GTP + 21 Val-tRNA(Val) + 15 Ile-tRNA(Ile) + 29 Leu-tRNA(Leu) + 4 Trp-tRNA(Trp) + 6 Met-tRNA(Met) + 4 Cys-tRNA(Cys) + 7 His-tRNA(His) + 17 Tyr-tRNA(Tyr) + 18 Ala-tRNA(Ala) + 16 Asn-tRNA(Asn) + 7 Gln-tRNA(Gln) + 13 Gly-tRNA(Gly) + 34 Lys-tRNA(Lys) + 14 Phe-tRNA(Phe) + 13 Pro-tRNA(Pro) + 21 Ser-tRNA(Ser) + 27 Thr-tRNA(Thr) + 25 Asp-tRNA(Asp) + 6 s_0428 + 11 s_0748 -> 1234 H+ + 617 ADP + 1234 phosphate + 617 GDP + 21 tRNA(Val), cytoplasmic + 15 tRNA(Ile), cytoplasmic + 29 tRNA(Leu), cytoplasmic + 4 tRNA(Trp), cytoplasmic + 6 tRNA(Met), cytoplasmic + 4 tRNA(Cys), cytoplasmic + 7 tRNA(His), cytoplasmic + 17 tRNA(Tyr), cytoplasmic + 18 tRNA(Ala), cytoplasmic + 16 tRNA(Asn), cytoplasmic + 7 tRNA(Gln), cytoplasmic + 13 tRNA(Gly), cytoplasmic + 34 tRNA(Lys), cytoplasmic + 14 tRNA(Phe), cytoplasmic + 13 tRNA(Pro), cytoplasmic + 21 tRNA(Ser), cytoplasmic + 27 tRNA(Thr), cytoplasmic + 25 tRNA(Asp), cytoplasmic + KLMA 20057 peptide + 6 s_1583 + 11 s_1591  (cytoplasm)

14920. r_KLMA_20062_peptide_translation
   587 ATP + 1174 H2O + 587 GTP + 19 Val-tRNA(Val) + 22 Ile-tRNA(Ile) + 22 Leu-tRNA(Leu) + 7 Trp-tRNA(Trp) + 7 Met-tRNA(Met) + 5 Cys-tRNA(Cys) + 8 His-tRNA(His) + 10 Tyr-tRNA(Tyr) + 13 Ala-tRNA(Ala) + 13 Asn-tRNA(Asn) + 13 Gln-tRNA(Gln) + 18 Gly-tRNA(Gly) + 20 Lys-tRNA(Lys) + 12 Phe-tRNA(Phe) + 19 Pro-tRNA(Pro) + 12 Ser-tRNA(Ser) + 18 Thr-tRNA(Thr) + 24 Asp-tRNA(Asp) + 13 s_0428 + 18 s_0748 -> 1174 H+ + 587 ADP + 1174 phosphate + 587 GDP + 19 tRNA(Val), cytoplasmic + 22 tRNA(Ile), cytoplasmic + 22 tRNA(Leu), cytoplasmic + 7 tRNA(Trp), cytoplasmic + 7 tRNA(Met), cytoplasmic + 5 tRNA(Cys), cytoplasmic + 8 tRNA(His), cytoplasmic + 10 tRNA(Tyr), cytoplasmic + 13 tRNA(Ala), cytoplasmic + 13 tRNA(Asn), cytoplasmic + 13 tRNA(Gln), cytoplasmic + 18 tRNA(Gly), cytoplasmic + 20 tRNA(Lys), cytoplasmic + 12 tRNA(Phe), cytoplasmic + 19 tRNA(Pro), cytoplasmic + 12 tRNA(Ser), cytoplasmic + 18 tRNA(Thr), cytoplasmic + 24 tRNA(Asp), cytoplasmic + KLMA 20062 peptide + 13 s_1583 + 18 s_1591  (cytoplasm)

14921. r_KLMA_20074_peptide_translation
   2265 ATP + 4530 H2O + 2265 GTP + 92 Val-tRNA(Val) + 61 Ile-tRNA(Ile) + 95 Leu-tRNA(Leu) + 13 Trp-tRNA(Trp) + 25 Met-tRNA(Met) + 11 Cys-tRNA(Cys) + 34 His-tRNA(His) + 26 Tyr-tRNA(Tyr) + 62 Ala-tRNA(Ala) + 60 Asn-tRNA(Asn) + 49 Gln-tRNA(Gln) + 68 Gly-tRNA(Gly) + 61 Lys-tRNA(Lys) + 50 Phe-tRNA(Phe) + 61 Pro-tRNA(Pro) + 134 Ser-tRNA(Ser) + 43 Thr-tRNA(Thr) + 55 Asp-tRNA(Asp) + 50 s_0428 + 82 s_0748 -> 4530 H+ + 2265 ADP + 4530 phosphate + 2265 GDP + 92 tRNA(Val), cytoplasmic + 61 tRNA(Ile), cytoplasmic + 95 tRNA(Leu), cytoplasmic + 13 tRNA(Trp), cytoplasmic + 25 tRNA(Met), cytoplasmic + 11 tRNA(Cys), cytoplasmic + 34 tRNA(His), cytoplasmic + 26 tRNA(Tyr), cytoplasmic + 62 tRNA(Ala), cytoplasmic + 60 tRNA(Asn), cytoplasmic + 49 tRNA(Gln), cytoplasmic + 68 tRNA(Gly), cytoplasmic + 61 tRNA(Lys), cytoplasmic + 50 tRNA(Phe), cytoplasmic + 61 tRNA(Pro), cytoplasmic + 134 tRNA(Ser), cytoplasmic + 43 tRNA(Thr), cytoplasmic + 55 tRNA(Asp), cytoplasmic + KLMA 20074 peptide + 50 s_1583 + 82 s_1591  (cytoplasm)

14922. r_KLMA_20085_peptide_translation
   425 ATP + 850 H2O + 425 GTP + 23 Val-tRNA(Val) + 25 Ile-tRNA(Ile) + 20 Leu-tRNA(Leu) + 4 Trp-tRNA(Trp) + 6 Met-tRNA(Met) + 3 Cys-tRNA(Cys) + 2 His-tRNA(His) + 8 Tyr-tRNA(Tyr) + 21 Ala-tRNA(Ala) + 7 Asn-tRNA(Asn) + 23 Gly-tRNA(Gly) + 11 Lys-tRNA(Lys) + 11 Phe-tRNA(Phe) + 3 Pro-tRNA(Pro) + 19 Ser-tRNA(Ser) + 14 Thr-tRNA(Thr) + 3 Asp-tRNA(Asp) + 3 s_0428 + 6 s_0748 -> 850 H+ + 425 ADP + 850 phosphate + 425 GDP + 23 tRNA(Val), cytoplasmic + 25 tRNA(Ile), cytoplasmic + 20 tRNA(Leu), cytoplasmic + 4 tRNA(Trp), cytoplasmic + 6 tRNA(Met), cytoplasmic + 3 tRNA(Cys), cytoplasmic + 2 tRNA(His), cytoplasmic + 8 tRNA(Tyr), cytoplasmic + 21 tRNA(Ala), cytoplasmic + 7 tRNA(Asn), cytoplasmic + 23 tRNA(Gly), cytoplasmic + 11 tRNA(Lys), cytoplasmic + 11 tRNA(Phe), cytoplasmic + 3 tRNA(Pro), cytoplasmic + 19 tRNA(Ser), cytoplasmic + 14 tRNA(Thr), cytoplasmic + 3 tRNA(Asp), cytoplasmic + KLMA 20085 peptide + 3 s_1583 + 6 s_1591  (cytoplasm)

14923. r_KLMA_20086_peptide_translation
   717 ATP + 1434 H2O + 717 GTP + 21 Val-tRNA(Val) + 25 Ile-tRNA(Ile) + 43 Leu-tRNA(Leu) + 2 Trp-tRNA(Trp) + 8 Met-tRNA(Met) + 6 Cys-tRNA(Cys) + 6 His-tRNA(His) + 11 Tyr-tRNA(Tyr) + 26 Ala-tRNA(Ala) + 17 Asn-tRNA(Asn) + 11 Gln-tRNA(Gln) + 28 Gly-tRNA(Gly) + 12 Lys-tRNA(Lys) + 10 Phe-tRNA(Phe) + 28 Pro-tRNA(Pro) + 22 Ser-tRNA(Ser) + 27 Thr-tRNA(Thr) + 22 Asp-tRNA(Asp) + 17 s_0428 + 16 s_0748 -> 1434 H+ + 717 ADP + 1434 phosphate + 717 GDP + 21 tRNA(Val), cytoplasmic + 25 tRNA(Ile), cytoplasmic + 43 tRNA(Leu), cytoplasmic + 2 tRNA(Trp), cytoplasmic + 8 tRNA(Met), cytoplasmic + 6 tRNA(Cys), cytoplasmic + 6 tRNA(His), cytoplasmic + 11 tRNA(Tyr), cytoplasmic + 26 tRNA(Ala), cytoplasmic + 17 tRNA(Asn), cytoplasmic + 11 tRNA(Gln), cytoplasmic + 28 tRNA(Gly), cytoplasmic + 12 tRNA(Lys), cytoplasmic + 10 tRNA(Phe), cytoplasmic + 28 tRNA(Pro), cytoplasmic + 22 tRNA(Ser), cytoplasmic + 27 tRNA(Thr), cytoplasmic + 22 tRNA(Asp), cytoplasmic + KLMA 20086 peptide + 17 s_1583 + 16 s_1591  (cytoplasm)

14924. r_KLMA_20093_peptide_translation
   501 ATP + 1002 H2O + 501 GTP + 14 Val-tRNA(Val) + 18 Ile-tRNA(Ile) + 24 Leu-tRNA(Leu) + 2 Trp-tRNA(Trp) + 6 Met-tRNA(Met) + 3 Cys-tRNA(Cys) + 5 His-tRNA(His) + 5 Tyr-tRNA(Tyr) + 19 Ala-tRNA(Ala) + 11 Asn-tRNA(Asn) + 5 Gln-tRNA(Gln) + 13 Gly-tRNA(Gly) + 19 Lys-tRNA(Lys) + 9 Phe-tRNA(Phe) + 10 Pro-tRNA(Pro) + 18 Ser-tRNA(Ser) + 20 Thr-tRNA(Thr) + 21 Asp-tRNA(Asp) + 11 s_0428 + 17 s_0748 -> 1002 H+ + 501 ADP + 1002 phosphate + 501 GDP + 14 tRNA(Val), cytoplasmic + 18 tRNA(Ile), cytoplasmic + 24 tRNA(Leu), cytoplasmic + 2 tRNA(Trp), cytoplasmic + 6 tRNA(Met), cytoplasmic + 3 tRNA(Cys), cytoplasmic + 5 tRNA(His), cytoplasmic + 5 tRNA(Tyr), cytoplasmic + 19 tRNA(Ala), cytoplasmic + 11 tRNA(Asn), cytoplasmic + 5 tRNA(Gln), cytoplasmic + 13 tRNA(Gly), cytoplasmic + 19 tRNA(Lys), cytoplasmic + 9 tRNA(Phe), cytoplasmic + 10 tRNA(Pro), cytoplasmic + 18 tRNA(Ser), cytoplasmic + 20 tRNA(Thr), cytoplasmic + 21 tRNA(Asp), cytoplasmic + KLMA 20093 peptide + 11 s_1583 + 17 s_1591  (cytoplasm)

14925. r_KLMA_20098_peptide_translation
   523 ATP + 1046 H2O + 523 GTP + 16 Val-tRNA(Val) + 13 Ile-tRNA(Ile) + 29 Leu-tRNA(Leu) + 6 Trp-tRNA(Trp) + 4 Met-tRNA(Met) + 6 His-tRNA(His) + 7 Tyr-tRNA(Tyr) + 32 Ala-tRNA(Ala) + 10 Asn-tRNA(Asn) + 9 Gln-tRNA(Gln) + 12 Gly-tRNA(Gly) + 25 Lys-tRNA(Lys) + 5 Phe-tRNA(Phe) + 16 Pro-tRNA(Pro) + 16 Ser-tRNA(Ser) + 10 Thr-tRNA(Thr) + 17 Asp-tRNA(Asp) + 11 s_0428 + 17 s_0748 -> 1046 H+ + 523 ADP + 1046 phosphate + 523 GDP + 16 tRNA(Val), cytoplasmic + 13 tRNA(Ile), cytoplasmic + 29 tRNA(Leu), cytoplasmic + 6 tRNA(Trp), cytoplasmic + 4 tRNA(Met), cytoplasmic + 6 tRNA(His), cytoplasmic + 7 tRNA(Tyr), cytoplasmic + 32 tRNA(Ala), cytoplasmic + 10 tRNA(Asn), cytoplasmic + 9 tRNA(Gln), cytoplasmic + 12 tRNA(Gly), cytoplasmic + 25 tRNA(Lys), cytoplasmic + 5 tRNA(Phe), cytoplasmic + 16 tRNA(Pro), cytoplasmic + 16 tRNA(Ser), cytoplasmic + 10 tRNA(Thr), cytoplasmic + 17 tRNA(Asp), cytoplasmic + KLMA 20098 peptide + 11 s_1583 + 17 s_1591  (cytoplasm)

14926. r_KLMA_20099_peptide_translation
   557 ATP + 1114 H2O + 557 GTP + 18 Val-tRNA(Val) + 18 Ile-tRNA(Ile) + 30 Leu-tRNA(Leu) + 5 Trp-tRNA(Trp) + 7 Met-tRNA(Met) + 2 Cys-tRNA(Cys) + 4 His-tRNA(His) + 11 Tyr-tRNA(Tyr) + 22 Ala-tRNA(Ala) + 10 Asn-tRNA(Asn) + 12 Gln-tRNA(Gln) + 29 Gly-tRNA(Gly) + 13 Lys-tRNA(Lys) + 23 Phe-tRNA(Phe) + 12 Pro-tRNA(Pro) + 14 Ser-tRNA(Ser) + 25 Thr-tRNA(Thr) + 8 Asp-tRNA(Asp) + 4 s_0428 + 11 s_0748 -> 1114 H+ + 557 ADP + 1114 phosphate + 557 GDP + 18 tRNA(Val), cytoplasmic + 18 tRNA(Ile), cytoplasmic + 30 tRNA(Leu), cytoplasmic + 5 tRNA(Trp), cytoplasmic + 7 tRNA(Met), cytoplasmic + 2 tRNA(Cys), cytoplasmic + 4 tRNA(His), cytoplasmic + 11 tRNA(Tyr), cytoplasmic + 22 tRNA(Ala), cytoplasmic + 10 tRNA(Asn), cytoplasmic + 12 tRNA(Gln), cytoplasmic + 29 tRNA(Gly), cytoplasmic + 13 tRNA(Lys), cytoplasmic + 23 tRNA(Phe), cytoplasmic + 12 tRNA(Pro), cytoplasmic + 14 tRNA(Ser), cytoplasmic + 25 tRNA(Thr), cytoplasmic + 8 tRNA(Asp), cytoplasmic + KLMA 20099 peptide + 4 s_1583 + 11 s_1591  (cytoplasm)

14927. r_KLMA_20105_peptide_translation
   961 ATP + 1922 H2O + 961 GTP + 32 Val-tRNA(Val) + 20 Ile-tRNA(Ile) + 62 Leu-tRNA(Leu) + 6 Trp-tRNA(Trp) + 5 Met-tRNA(Met) + Cys-tRNA(Cys) + 13 His-tRNA(His) + 19 Tyr-tRNA(Tyr) + 37 Ala-tRNA(Ala) + 17 Asn-tRNA(Asn) + 17 Gln-tRNA(Gln) + 40 Gly-tRNA(Gly) + 40 Lys-tRNA(Lys) + 18 Phe-tRNA(Phe) + 22 Pro-tRNA(Pro) + 33 Ser-tRNA(Ser) + 21 Thr-tRNA(Thr) + 20 Asp-tRNA(Asp) + 21 s_0428 + 36 s_0748 -> 1922 H+ + 961 ADP + 1922 phosphate + 961 GDP + 32 tRNA(Val), cytoplasmic + 20 tRNA(Ile), cytoplasmic + 62 tRNA(Leu), cytoplasmic + 6 tRNA(Trp), cytoplasmic + 5 tRNA(Met), cytoplasmic + tRNA(Cys), cytoplasmic + 13 tRNA(His), cytoplasmic + 19 tRNA(Tyr), cytoplasmic + 37 tRNA(Ala), cytoplasmic + 17 tRNA(Asn), cytoplasmic + 17 tRNA(Gln), cytoplasmic + 40 tRNA(Gly), cytoplasmic + 40 tRNA(Lys), cytoplasmic + 18 tRNA(Phe), cytoplasmic + 22 tRNA(Pro), cytoplasmic + 33 tRNA(Ser), cytoplasmic + 21 tRNA(Thr), cytoplasmic + 20 tRNA(Asp), cytoplasmic + KLMA 20105 peptide + 21 s_1583 + 36 s_1591  (cytoplasm)

14928. r_KLMA_20110_peptide_translation
   1555 ATP + 3110 H2O + 1555 GTP + 46 Val-tRNA(Val) + 55 Ile-tRNA(Ile) + 89 Leu-tRNA(Leu) + Trp-tRNA(Trp) + 14 Met-tRNA(Met) + 9 Cys-tRNA(Cys) + 13 His-tRNA(His) + 22 Tyr-tRNA(Tyr) + 37 Ala-tRNA(Ala) + 53 Asn-tRNA(Asn) + 36 Gln-tRNA(Gln) + 39 Gly-tRNA(Gly) + 53 Lys-tRNA(Lys) + 22 Phe-tRNA(Phe) + 33 Pro-tRNA(Pro) + 60 Ser-tRNA(Ser) + 37 Thr-tRNA(Thr) + 51 Asp-tRNA(Asp) + 42 s_0428 + 65 s_0748 -> 3110 H+ + 1555 ADP + 3110 phosphate + 1555 GDP + 46 tRNA(Val), cytoplasmic + 55 tRNA(Ile), cytoplasmic + 89 tRNA(Leu), cytoplasmic + tRNA(Trp), cytoplasmic + 14 tRNA(Met), cytoplasmic + 9 tRNA(Cys), cytoplasmic + 13 tRNA(His), cytoplasmic + 22 tRNA(Tyr), cytoplasmic + 37 tRNA(Ala), cytoplasmic + 53 tRNA(Asn), cytoplasmic + 36 tRNA(Gln), cytoplasmic + 39 tRNA(Gly), cytoplasmic + 53 tRNA(Lys), cytoplasmic + 22 tRNA(Phe), cytoplasmic + 33 tRNA(Pro), cytoplasmic + 60 tRNA(Ser), cytoplasmic + 37 tRNA(Thr), cytoplasmic + 51 tRNA(Asp), cytoplasmic + KLMA 20110 peptide + 42 s_1583 + 65 s_1591  (cytoplasm)

14929. r_KLMA_20114_peptide_translation
   923 ATP + 1846 H2O + 923 GTP + 37 Val-tRNA(Val) + 31 Ile-tRNA(Ile) + 45 Leu-tRNA(Leu) + 5 Trp-tRNA(Trp) + 9 Met-tRNA(Met) + 2 Cys-tRNA(Cys) + 14 His-tRNA(His) + 24 Tyr-tRNA(Tyr) + 29 Ala-tRNA(Ala) + 21 Asn-tRNA(Asn) + 15 Gln-tRNA(Gln) + 19 Gly-tRNA(Gly) + 28 Lys-tRNA(Lys) + 23 Phe-tRNA(Phe) + 22 Pro-tRNA(Pro) + 43 Ser-tRNA(Ser) + 31 Thr-tRNA(Thr) + 23 Asp-tRNA(Asp) + 12 s_0428 + 28 s_0748 -> 1846 H+ + 923 ADP + 1846 phosphate + 923 GDP + 37 tRNA(Val), cytoplasmic + 31 tRNA(Ile), cytoplasmic + 45 tRNA(Leu), cytoplasmic + 5 tRNA(Trp), cytoplasmic + 9 tRNA(Met), cytoplasmic + 2 tRNA(Cys), cytoplasmic + 14 tRNA(His), cytoplasmic + 24 tRNA(Tyr), cytoplasmic + 29 tRNA(Ala), cytoplasmic + 21 tRNA(Asn), cytoplasmic + 15 tRNA(Gln), cytoplasmic + 19 tRNA(Gly), cytoplasmic + 28 tRNA(Lys), cytoplasmic + 23 tRNA(Phe), cytoplasmic + 22 tRNA(Pro), cytoplasmic + 43 tRNA(Ser), cytoplasmic + 31 tRNA(Thr), cytoplasmic + 23 tRNA(Asp), cytoplasmic + KLMA 20114 peptide + 12 s_1583 + 28 s_1591  (cytoplasm)

14930. r_KLMA_20129_peptide_translation
   583 ATP + 1166 H2O + 583 GTP + 25 Val-tRNA(Val) + 19 Ile-tRNA(Ile) + 29 Leu-tRNA(Leu) + 3 Trp-tRNA(Trp) + 10 Met-tRNA(Met) + 4 His-tRNA(His) + 10 Tyr-tRNA(Tyr) + 17 Ala-tRNA(Ala) + 15 Asn-tRNA(Asn) + 8 Gln-tRNA(Gln) + 30 Gly-tRNA(Gly) + 17 Lys-tRNA(Lys) + 17 Phe-tRNA(Phe) + 10 Pro-tRNA(Pro) + 27 Ser-tRNA(Ser) + 12 Thr-tRNA(Thr) + 19 Asp-tRNA(Asp) + 5 s_0428 + 14 s_0748 -> 1166 H+ + 583 ADP + 1166 phosphate + 583 GDP + 25 tRNA(Val), cytoplasmic + 19 tRNA(Ile), cytoplasmic + 29 tRNA(Leu), cytoplasmic + 3 tRNA(Trp), cytoplasmic + 10 tRNA(Met), cytoplasmic + 4 tRNA(His), cytoplasmic + 10 tRNA(Tyr), cytoplasmic + 17 tRNA(Ala), cytoplasmic + 15 tRNA(Asn), cytoplasmic + 8 tRNA(Gln), cytoplasmic + 30 tRNA(Gly), cytoplasmic + 17 tRNA(Lys), cytoplasmic + 17 tRNA(Phe), cytoplasmic + 10 tRNA(Pro), cytoplasmic + 27 tRNA(Ser), cytoplasmic + 12 tRNA(Thr), cytoplasmic + 19 tRNA(Asp), cytoplasmic + KLMA 20129 peptide + 5 s_1583 + 14 s_1591  (cytoplasm)

14931. r_KLMA_20151_peptide_translation
   1133 ATP + 2266 H2O + 1133 GTP + 32 Val-tRNA(Val) + 45 Ile-tRNA(Ile) + 74 Leu-tRNA(Leu) + 10 Trp-tRNA(Trp) + 15 Met-tRNA(Met) + 10 Cys-tRNA(Cys) + 16 His-tRNA(His) + 21 Tyr-tRNA(Tyr) + 32 Ala-tRNA(Ala) + 20 Asn-tRNA(Asn) + 18 Gln-tRNA(Gln) + 44 Gly-tRNA(Gly) + 19 Lys-tRNA(Lys) + 35 Phe-tRNA(Phe) + 16 Pro-tRNA(Pro) + 59 Ser-tRNA(Ser) + 46 Thr-tRNA(Thr) + 18 Asp-tRNA(Asp) + 18 s_0428 + 18 s_0748 -> 2266 H+ + 1133 ADP + 2266 phosphate + 1133 GDP + 32 tRNA(Val), cytoplasmic + 45 tRNA(Ile), cytoplasmic + 74 tRNA(Leu), cytoplasmic + 10 tRNA(Trp), cytoplasmic + 15 tRNA(Met), cytoplasmic + 10 tRNA(Cys), cytoplasmic + 16 tRNA(His), cytoplasmic + 21 tRNA(Tyr), cytoplasmic + 32 tRNA(Ala), cytoplasmic + 20 tRNA(Asn), cytoplasmic + 18 tRNA(Gln), cytoplasmic + 44 tRNA(Gly), cytoplasmic + 19 tRNA(Lys), cytoplasmic + 35 tRNA(Phe), cytoplasmic + 16 tRNA(Pro), cytoplasmic + 59 tRNA(Ser), cytoplasmic + 46 tRNA(Thr), cytoplasmic + 18 tRNA(Asp), cytoplasmic + KLMA 20151 peptide + 18 s_1583 + 18 s_1591  (cytoplasm)

14932. r_KLMA_20153_peptide_translation
   859 ATP + 1718 H2O + 859 GTP + 34 Val-tRNA(Val) + 21 Ile-tRNA(Ile) + 48 Leu-tRNA(Leu) + 10 Trp-tRNA(Trp) + 14 Met-tRNA(Met) + 6 Cys-tRNA(Cys) + 7 His-tRNA(His) + 20 Tyr-tRNA(Tyr) + 21 Ala-tRNA(Ala) + 33 Asn-tRNA(Asn) + 20 Gln-tRNA(Gln) + 27 Gly-tRNA(Gly) + 22 Lys-tRNA(Lys) + 12 Phe-tRNA(Phe) + 21 Pro-tRNA(Pro) + 35 Ser-tRNA(Ser) + 18 Thr-tRNA(Thr) + 26 Asp-tRNA(Asp) + 16 s_0428 + 18 s_0748 -> 1718 H+ + 859 ADP + 1718 phosphate + 859 GDP + 34 tRNA(Val), cytoplasmic + 21 tRNA(Ile), cytoplasmic + 48 tRNA(Leu), cytoplasmic + 10 tRNA(Trp), cytoplasmic + 14 tRNA(Met), cytoplasmic + 6 tRNA(Cys), cytoplasmic + 7 tRNA(His), cytoplasmic + 20 tRNA(Tyr), cytoplasmic + 21 tRNA(Ala), cytoplasmic + 33 tRNA(Asn), cytoplasmic + 20 tRNA(Gln), cytoplasmic + 27 tRNA(Gly), cytoplasmic + 22 tRNA(Lys), cytoplasmic + 12 tRNA(Phe), cytoplasmic + 21 tRNA(Pro), cytoplasmic + 35 tRNA(Ser), cytoplasmic + 18 tRNA(Thr), cytoplasmic + 26 tRNA(Asp), cytoplasmic + KLMA 20153 peptide + 16 s_1583 + 18 s_1591  (cytoplasm)

14933. r_KLMA_20155_peptide_translation
   1415 ATP + 2830 H2O + 1415 GTP + 46 Val-tRNA(Val) + 51 Ile-tRNA(Ile) + 79 Leu-tRNA(Leu) + 3 Trp-tRNA(Trp) + 13 Met-tRNA(Met) + 16 Cys-tRNA(Cys) + 23 His-tRNA(His) + 17 Tyr-tRNA(Tyr) + 40 Ala-tRNA(Ala) + 32 Asn-tRNA(Asn) + 26 Gln-tRNA(Gln) + 45 Gly-tRNA(Gly) + 42 Lys-tRNA(Lys) + 25 Phe-tRNA(Phe) + 25 Pro-tRNA(Pro) + 53 Ser-tRNA(Ser) + 40 Thr-tRNA(Thr) + 40 Asp-tRNA(Asp) + 36 s_0428 + 55 s_0748 -> 2830 H+ + 1415 ADP + 2830 phosphate + 1415 GDP + 46 tRNA(Val), cytoplasmic + 51 tRNA(Ile), cytoplasmic + 79 tRNA(Leu), cytoplasmic + 3 tRNA(Trp), cytoplasmic + 13 tRNA(Met), cytoplasmic + 16 tRNA(Cys), cytoplasmic + 23 tRNA(His), cytoplasmic + 17 tRNA(Tyr), cytoplasmic + 40 tRNA(Ala), cytoplasmic + 32 tRNA(Asn), cytoplasmic + 26 tRNA(Gln), cytoplasmic + 45 tRNA(Gly), cytoplasmic + 42 tRNA(Lys), cytoplasmic + 25 tRNA(Phe), cytoplasmic + 25 tRNA(Pro), cytoplasmic + 53 tRNA(Ser), cytoplasmic + 40 tRNA(Thr), cytoplasmic + 40 tRNA(Asp), cytoplasmic + KLMA 20155 peptide + 36 s_1583 + 55 s_1591  (cytoplasm)